A KEGG organism pathway
Organism: Mesorhizobium onobrychidis (Prokaryotes > Bacteria > Alphaproteobacteria > Mesorhizobium)
Derived from the reference map by orthology, which does not show that the pathway is active here.

Reaction sequence 1
1. Nitrate => Nitrite. Nitrite + Acceptor + H2O <=> Nitrate + Reduced acceptor (R00798, EC 1.7.99.-). Catalysed by assimilatory nitrate reductase catalytic subunit: IHQ72_01025.
2. Nitrite => Ammonia. Ammonia + 3 NAD+ + 2 H2O <=> Nitrite + 3 NADH + 3 H+ (R00787, EC 1.7.1.4). Catalysed by nitrite reductase [NAD(P)H] small subunit: nirD (IHQ72_01030); nitrite reductase [NAD(P)H] large subunit: IHQ72_01035. Alternatively: Ammonia + 3 NADP+ + 2 H2O <=> Nitrite + 3 NADPH + 3 H+ (R00789, EC 1.7.1.4). Catalysed by nitrite reductase [NAD(P)H] small subunit: nirD; nitrite reductase [NAD(P)H] large subunit: IHQ72_01035.

Further reactions
  Nitrogen => Ammonia. 16 ATP + Nitrogen + 8 Reduced ferredoxin + 8 H+ + 16 H2O <=> 16 Orthophosphate + 16 ADP + 8 Oxidized ferredoxin + 2 Ammonia + Hydrogen (R05185, EC 1.18.6.1). Catalysed by nitrogenase molybdenum-iron protein alpha chain: nifD (IHQ72_34175); nitrogenase iron protein NifH: nifH (IHQ72_34180); nitrogenase molybdenum-iron protein beta chain: nifK (IHQ72_34170).
  Nitrite => Nitric oxide. Nitric oxide + H2O + Ferricytochrome c <=> Nitrite + Ferrocytochrome c + H+ (R00783, EC 1.7.2.1). Catalysed by nitrite reductase (NO-forming): nirK (IHQ72_13225).
  Nitrite => Nitric oxide. Nitric oxide + H2O + Oxidized azurin <=> Nitrite + Reduced azurin + H+ (R00785, EC 1.7.2.1). Catalysed by nitrite reductase (NO-forming): nirK.

Name of this pathway: Nitrogen cycle - Mesorhizobium onobrychidis
KEGG pathway moh01310
Class: Pathway map

Modules complete in this genome
  Assimilatory nitrate reduction, nitrate => ammonia (M00531)
  Nitrogen fixation, nitrogen => ammonia (M00175)
